Cardiolipin Biosynthesis CL(18:2(9Z,12Z)/22:5(7Z,10Z,13Z,16Z,19Z)/22:6(4Z,7Z,10Z,13Z,16Z,19Z)/22:5(7Z,10Z,13Z,16Z,19Z)) (SMP0029537, PW030414)

Organism: Homo sapiens
Category: Metabolic

Description:
Cardiolipin (CL) is an important component of the inner mitochondrial membrane where it constitutes about 20% of the total lipid composition. It is essential for the optimal function of numerous enzymes that are involved in mitochondrial energy metabolism. (Wikipedia) Cardiolipin biosynthesis occurs mainly in the mitochondria, but there also exists an alternative synthesis route for CDP-diacylglycerol that takes place in the endoplasmic reticulum. This second route may supplement this pathway. All membrane-localized enzymes are coloured dark green in the image. First, dihydroxyacetone phosphate (or glycerone phosphate) from glycolysis is used by the cytosolic enzyme glycerol-3-phosphate dehydrogenase [NAD(+)] to synthesize sn-glycerol 3-phosphate. Second, the mitochondrial outer membrane enzyme glycerol-3-phosphate acyltransferase esterifies an acyl-group to the sn-1 position of sn-glycerol 3-phosphate to form 1-acyl-sn-glycerol 3-phosphate (lysophosphatidic acid or LPA). Third, the enzyme 1-acyl-sn-glycerol-3-phosphate acyltransferase converts LPA into phosphatidic acid (PA or 1,2-diacyl-sn-glycerol 3-phosphate) by esterifying an acyl-group to the sn-2 position of the glycerol backbone. PA is then transferred to the inner mitochondrial membrane to continue cardiolipin synthesis. Fourth, magnesium-dependent phosphatidate cytidylyltransferase catalyzes the conversion of PA into CDP-diacylglycerol. Fifth, CDP-diacylglycerol--glycerol-3-phosphate 3-phosphatidyltransferase synthesizes phosphatidylglycerophosphate (PGP). Sixth, phosphatidylglycerophosphatase and protein-tyrosine phosphatase dephosphorylates PGP to form phosphatidylglycerol (PG). Last, cardiolipin synthase catalyzes the synthesis of cardiolipin by transferring a phosphatidyl group from a second CDP-diacylglycerol to PG. It requires a divalent metal cation cofactor.

Proteins:
Phosphatidate cytidylyltransferase 2 (CDS2, O95674); Cardiolipin synthase (CRLS1, Q9UJA2); CDP-diacylglycerol--glycerol-3-phosphate 3-phosphatidyltransferase, mitochondrial (PGS1, Q32NB8); Glycerol-3-phosphate acyltransferase 1, mitochondrial (GPAM, Q9HCL2); Glycerol-3-phosphate dehydrogenase [NAD(+)], cytoplasmic (GPD1, P21695); Phosphatidylglycerophosphatase and protein-tyrosine phosphatase 1 (PTPMT1, Q8WUK0); 1-acyl-sn-glycerol-3-phosphate acyltransferase epsilon (AGPAT5, Q9NUQ2)

Metabolites:
CDP-DG(18:2(9Z,12Z)/22:5(7Z,10Z,13Z,16Z,19Z)); CDP-DG(22:6(4Z,7Z,10Z,13Z,16Z,19Z)/22:5(7Z,10Z,13Z,16Z,19Z)); CL(18:2(9Z,12Z)/22:5(7Z,10Z,13Z,16Z,19Z)/22:6(4Z,7Z,10Z,13Z,16Z,19Z)/22:5(7Z,10Z,13Z,16Z,19Z)); Clupanodonoyl-CoA; Coenzyme A; Cytidine monophosphate; Cytidine triphosphate; Dihydroxyacetone phosphate; Glycerol 3-phosphate; Hydrogen Ion; LPA(18:2(9Z,12Z)/0:0); Linoleoyl-CoA; NAD; NADH; PA(18:2(9Z,12Z)/22:5(7Z,10Z,13Z,16Z,19Z)); PG(18:2(9Z,12Z)/22:5(7Z,10Z,13Z,16Z,19Z)); PGP(18:2(9Z,12Z)/22:5(7Z,10Z,13Z,16Z,19Z)); Phosphate; Pyrophosphate; Water

Reactions and transport:
1. NADH + Dihydroxyacetone phosphate + Hydrogen Ion => NAD + Glycerol 3-phosphate; catalyst: Glycerol-3-phosphate dehydrogenase [NAD(+)], cytoplasmic (GPD1)
2. Linoleoyl-CoA + Glycerol 3-phosphate => Coenzyme A + LPA(18:2(9Z,12Z)/0:0); catalyst: Glycerol-3-phosphate acyltransferase 1, mitochondrial (GPAM)
3. Clupanodonoyl-CoA + LPA(18:2(9Z,12Z)/0:0) => Coenzyme A + PA(18:2(9Z,12Z)/22:5(7Z,10Z,13Z,16Z,19Z)); catalyst: 1-acyl-sn-glycerol-3-phosphate acyltransferase epsilon (AGPAT5)
4. PA(18:2(9Z,12Z)/22:5(7Z,10Z,13Z,16Z,19Z)) + Cytidine triphosphate => CDP-DG(18:2(9Z,12Z)/22:5(7Z,10Z,13Z,16Z,19Z)) + Pyrophosphate; catalyst: Phosphatidate cytidylyltransferase 2 (CDS2); EC 2.7.7.41
5. CDP-DG(18:2(9Z,12Z)/22:5(7Z,10Z,13Z,16Z,19Z)) + Glycerol 3-phosphate => Cytidine monophosphate + PGP(18:2(9Z,12Z)/22:5(7Z,10Z,13Z,16Z,19Z)); catalyst: CDP-diacylglycerol--glycerol-3-phosphate 3-phosphatidyltransferase, mitochondrial (PGS1); EC 2.7.8.5
6. Water + PGP(18:2(9Z,12Z)/22:5(7Z,10Z,13Z,16Z,19Z)) => PG(18:2(9Z,12Z)/22:5(7Z,10Z,13Z,16Z,19Z)) + Phosphate; catalyst: Phosphatidylglycerophosphatase and protein-tyrosine phosphatase 1 (PTPMT1)
7. PG(18:2(9Z,12Z)/22:5(7Z,10Z,13Z,16Z,19Z)) + CDP-DG(22:6(4Z,7Z,10Z,13Z,16Z,19Z)/22:5(7Z,10Z,13Z,16Z,19Z)) => Cytidine monophosphate + CL(18:2(9Z,12Z)/22:5(7Z,10Z,13Z,16Z,19Z)/22:6(4Z,7Z,10Z,13Z,16Z,19Z)/22:5(7Z,10Z,13Z,16Z,19Z)); catalyst: Cardiolipin synthase (CRLS1)

Linked pathways:
Glycolysis via Dihydroxyacetone phosphate

References:
PMID 16678169, PMID 21173190, PMID 22409430, PMID 18238778, PMID 16460752, PMID 24549054, PMID 7772607, PMID 14702039, PMID 17974005